# Cardiolipin Biosynthesis CL(18:0/18:0/18:0/20:0) (SMP0099048, PW100071)

Organism: Drosophila melanogaster
Category: Metabolic

## Description
Cardiolipin (CL) is an important component of the inner mitochondrial membrane where it constitutes about 20% of the total lipid composition. It is essential for the optimal function of numerous enzymes that are involved in mitochondrial energy metabolism (Wikipedia). Cardiolipin biosynthesis occurs mainly in the mitochondria, but there also exists an alternative synthesis route for CDP-diacylglycerol that takes place in the endoplasmic reticulum. This second route may supplement this pathway. All membrane-localized enzymes are coloured dark green in the image. First, dihydroxyacetone phosphate (or glycerone phosphate) from glycolysis is used by the cytosolic enzyme glycerol-3-phosphate dehydrogenase [NAD(+)] to synthesize sn-glycerol 3-phosphate. Second, the mitochondrial outer membrane enzyme glycerol-3-phosphate acyltransferase esterifies an acyl-group to the sn-1 position of sn-glycerol 3-phosphate to form 1-acyl-sn-glycerol 3-phosphate (lysophosphatidic acid or LPA). Third, the enzyme 1-acyl-sn-glycerol-3-phosphate acyltransferase converts LPA into phosphatidic acid (PA or 1,2-diacyl-sn-glycerol 3-phosphate) by esterifying an acyl-group to the sn-2 position of the glycerol backbone. PA is then transferred to the inner mitochondrial membrane to continue cardiolipin synthesis. Fourth, magnesium-dependent phosphatidate cytidylyltransferase catalyzes the conversion of PA into CDP-diacylglycerol. Fifth, CDP-diacylglycerol--glycerol-3-phosphate 3-phosphatidyltransferase synthesizes phosphatidylglycerophosphate (PGP). Sixth, phosphatidylglycerophosphatase and protein-tyrosine phosphatase dephosphorylates PGP to form phosphatidylglycerol (PG). Last, cardiolipin synthase catalyzes the synthesis of cardiolipin by transferring a phosphatidyl group from a second CDP-diacylglycerol to PG. It requires a divalent metal cation cofactor.

## Proteins
Phosphatidate cytidylyltransferase (CdsA-RA, B6IDT4); BcDNA.GH07066 (mino, Q9Y137); 1-acyl-sn-glycerol-3-phosphate acyltransferase (Agpat1, Q9VYJ4); Glycerol-3-phosphate dehydrogenase [NAD(+)], cytoplasmic (Gpdh, Q9VML0); CDP-diacylglycerol--glycerol-3-phosphate 3-phosphatidyltransferase (PL D, Q9VE36); Phosphatidylglycerophosphatase and protein-tyrosine phosphatase 1 (PTPMT1, Q9VCI6); Probable cardiolipin synthase (CMP-forming) (CLS, Q9VBN4)

## Metabolites
CDP-DG(18:0/18:0); CDP-DG(18:0/20:0); CL(18:0/18:0/18:0/20:0); Coenzyme A; Cytidine monophosphate; Cytidine triphosphate; Dihydroxyacetone phosphate; Glycerol 3-phosphate; Hydrogen Ion; LPA(18:0/0:0); NAD; NADH; PA(18:0/18:0); PG(18:0/18:0); PGP(18:0/18:0); Phosphate; Pyrophosphate; Stearoyl-CoA; Water

## Reactions and transport
1. NADH + Dihydroxyacetone phosphate + Hydrogen Ion => NAD + Glycerol 3-phosphate; catalyst: Glycerol-3-phosphate dehydrogenase [NAD(+)], cytoplasmic (Gpdh)
2. Stearoyl-CoA + Glycerol 3-phosphate => Coenzyme A + LPA(18:0/0:0); catalyst: BcDNA.GH07066 (mino)
3. Stearoyl-CoA + LPA(18:0/0:0) => Coenzyme A + PA(18:0/18:0); catalyst: 1-acyl-sn-glycerol-3-phosphate acyltransferase (Agpat1)
4. Transport: PA(18:0/18:0) [Mitochondrial Outer Membrane] => PA(18:0/18:0) [Mitochondrial Inner Membrane]
5. Cytidine triphosphate + PA(18:0/18:0) => Pyrophosphate + CDP-DG(18:0/18:0); catalyst: Phosphatidate cytidylyltransferase (CdsA-RA); EC 2.7.7.41
6. CDP-DG(18:0/18:0) + Glycerol 3-phosphate => Cytidine monophosphate + PGP(18:0/18:0); catalyst: CDP-diacylglycerol--glycerol-3-phosphate 3-phosphatidyltransferase (PL D); EC 2.7.8.5
7. Water + PGP(18:0/18:0) => PG(18:0/18:0) + Phosphate; catalyst: Phosphatidylglycerophosphatase and protein-tyrosine phosphatase 1 (PTPMT1)
8. PG(18:0/18:0) + CDP-DG(18:0/20:0) => Cytidine monophosphate + CL(18:0/18:0/18:0/20:0); catalyst: Probable cardiolipin synthase (CMP-forming) (CLS)

## Linked pathways
Glycolysis via Dihydroxyacetone phosphate